One subsystem of Naive_SpecificModel_matlab (HelikarLab/COMO), a genome-scale metabolic model of Homo sapiens: 12 reactions and 5 genes.

- Adenosine + GTP → AMP + GDP + H+ in the cytoplasm. Adenosine kinase, no gene assigned.
- Adenosine + Deoxyguanosine-5'-Triphosphate → AMP + Deoxyguanosine-5'-Diphosphate + H+ in the cytoplasm. Adenosine kinase, no gene assigned.
- (S)-2-[5-Amino-1-(5-Phospho-D-Ribosyl)Imidazole-4-Carboxamido]Succinate → 5-Amino-1-(5-Phospho-D-Ribosyl)Imidazole-4-Carboxamide + Fumarate in the cytoplasm. ADSL2 (EC 4.3.2.2), encoded by ADSL.
- 10-Formyltetrahydrofolate + 5-Amino-1-(5-Phospho-D-Ribosyl)Imidazole-4-Carboxamide ⇌ 5-Formamido-1-(5-Phospho-D-Ribosyl)Imidazole-4-Carboxamide + 5,6,7,8-Tetrahydrofolate in the cytoplasm. Phosphoribosylaminoimidazolecarboxamide formyltransferase (EC 2.1.2.3), encoded by ATIC.
- H2O + Inosine-5'-Monophosphate ⇌ 5-Formamido-1-(5-Phospho-D-Ribosyl)Imidazole-4-Carboxamide in the cytoplasm. IMP cyclohydrolase (EC 3.5.4.10), encoded by ATIC.
- 10-Formyltetrahydrofolate + N1-(5-Phospho-D-Ribosyl)Glycinamide ⇌ N2-Formyl-N1-(5-Phospho-D-Ribosyl)Glycinamide + H+ + 5,6,7,8-Tetrahydrofolate in the cytoplasm. Phosphoribosylglycinamide formyltransferase (EC 2.1.2.2), encoded by GART.
- ATP + N2-Formyl-N1-(5-Phospho-D-Ribosyl)Glycinamide + L-Glutamine + H2O → ADP + 2-(Formamido)-N1-(5-Phospho-D-Ribosyl)Acetamidine + L-Glutamate + H+ + Orthophosphate in the cytoplasm. Phosphoribosylformylglycinamidine synthase (EC 6.3.5.3), encoded by PFAS.
- ATP + 2-(Formamido)-N1-(5-Phospho-D-Ribosyl)Acetamidine → ADP + 5-Amino-1-(5-Phospho-D-Ribosyl)Imidazole + 2 H+ + Orthophosphate in the cytoplasm. r0666 (EC 6.3.3.1), encoded by GART.
- L-Glutamine + H2O + 5-Phospho-Alpha-D-Ribose 1-Diphosphate → L-Glutamate + Diphosphate + 5-Phospho-Beta-D-Ribosylamine in the cytoplasm. Glutamine phosphoribosyldiphosphate amidotransferase (EC 2.4.2.14), encoded by PPAT.
- ATP + Glycine + 5-Phospho-Beta-D-Ribosylamine → ADP + N1-(5-Phospho-D-Ribosyl)Glycinamide + H+ + Orthophosphate in the cytoplasm. Phosphoribosylglycinamide synthase (EC 6.3.4.13), encoded by GART.
- 5-Phospho-Alpha-D-Ribose 1-Diphosphate + Xanthine → Diphosphate + Xanthylic Acid in the cytoplasm. HMR_4664 (EC 2.4.2.22), no gene assigned.
- ATP + Inosine → ADP + H+ + Inosine-5'-Monophosphate in the cytoplasm. Insosine kinase (EC 2.7.1.73), no gene assigned.

Subsystem: Purine synthesis